Path2Models BMID000000142481: genome-scale metabolic model of Listeria monocytogenes N53-1
Generated automatically from KEGG and MetaCyc with the SuBliMinaL Toolbox for the Path2Models project (PMID 24180668). The file also holds 830 placeholder transport steps without genes, one for each metabolite, which are not listed.

The model has 824 reactions, 1602 metabolites and 551 genes. Metabolites by compartment: intracellular 785, extracellular 784, biomass 33.
The model assigns no subsystems; reactions are grouped by the KEGG pathway of their KEGG reaction, so a group may be only a fragment of its pathway. Arrows are two-way because the pipeline did not curate directions.

Subsystems (reactions, genes):
- Purine metabolism: 74, 57
- Pyrimidine metabolism: 65, 45
- Porphyrin and chlorophyll metabolism: 44, 32
- Fatty acid biosynthesis: 42, 13
- Glycolysis / Gluconeogenesis: 39, 51
- Pyruvate metabolism: 31, 39
- Arginine and proline metabolism: 31, 26
- Phenylalanine, tyrosine and tryptophan biosynthesis: 29, 20
- Cysteine and methionine metabolism: 27, 23
- Alanine, aspartate and glutamate metabolism: 26, 24
- Amino sugar and nucleotide sugar metabolism: 25, 36
- Valine, leucine and isoleucine biosynthesis: 24, 12
- Aminoacyl-tRNA biosynthesis: 24, 25
- Terpenoid backbone biosynthesis: 23, 20
- Carbon fixation pathways in prokaryotes: 21, 32
- One carbon pool by folate: 21, 12
- Folate biosynthesis: 21, 11
- Methane metabolism: 20, 35
- Pentose phosphate pathway: 19, 32
- Citrate cycle (TCA cycle): 19, 19
- Starch and sucrose metabolism: 19, 16
- Propanoate metabolism: 19, 22
- Fructose and mannose metabolism: 18, 43
- Glycine, serine and threonine metabolism: 18, 29
- Glycerophospholipid metabolism: 18, 16
- Lysine biosynthesis: 17, 18
- Pantothenate and CoA biosynthesis: 17, 17
- Nicotinate and nicotinamide metabolism: 17, 12
- Reactions with no subsystem: 16, 27
- Carbon fixation in photosynthetic organisms: 15, 29
- Valine, leucine and isoleucine degradation: 15, 10
- Ubiquinone and other terpenoid-quinone biosynthesis: 13, 10
- Peptidoglycan biosynthesis: 13, 10
- Galactose metabolism: 12, 17
- Glyoxylate and dicarboxylate metabolism: 12, 12
- Butanoate metabolism: 12, 20
- Inositol phosphate metabolism: 10, 9
- Nitrogen metabolism: 10, 10
- Histidine metabolism: 10, 11
- Biotin metabolism: 10, 6
- Glycerolipid metabolism: 9, 12
- Vitamin B6 metabolism: 9, 5
- Cyanoamino acid metabolism: 8, 6
- Phenylalanine metabolism: 7, 6
- Selenocompound metabolism: 7, 9
- Streptomycin biosynthesis: 7, 7
- Thiamine metabolism: 7, 9
- Pentose and glucuronate interconversions: 6, 9
- Glutathione metabolism: 6, 7
- Taurine and hypotaurine metabolism: 6, 9
- Tyrosine metabolism: 6, 4
- D-Glutamine and D-glutamate metabolism: 6, 9
- Biosynthesis of unsaturated fatty acids: 5, 6
- C5-Branched dibasic acid metabolism: 5, 8
- Riboflavin metabolism: 5, 2
- beta-Alanine metabolism: 4, 4
- D-Alanine metabolism: 4, 5
- Polyketide sugar unit biosynthesis: 4, 4
- Carotenoid biosynthesis: 4, 1
- Fatty acid degradation: 3, 2
- Benzoate degradation: 3, 3
- Tryptophan metabolism: 3, 4
- Glucosinolate biosynthesis: 3, 1
- Styrene degradation: 3, 3
- Xylene degradation: 3, 3
- D-Arginine and D-ornithine metabolism: 3, 1
- Butirosin and neomycin biosynthesis: 3, 2
- Synthesis and degradation of ketone bodies: 2, 2
- Lysine degradation: 2, 2
- Novobiocin biosynthesis: 2, 3
- Isoquinoline alkaloid biosynthesis: 2, 2
- Tropane, piperidine and pyridine alkaloid biosynthesis: 2, 2
- Dioxin degradation: 2, 2
- Phosphonate and phosphinate metabolism: 2, 2
- Arachidonic acid metabolism: 2, 1
- Chloroalkane and chloroalkene degradation: 2, 1
- Naphthalene degradation: 2, 1
- Aminobenzoate degradation: 2, 3
- Lipoic acid metabolism: 2, 2
- Ether lipid metabolism: 2, 1
- Fatty acid elongation: 1, 1
- Biosynthesis of siderophore group nonribosomal peptides: 1, 1
- Sulfur metabolism: 1, 1
- Benzoxazinoid biosynthesis: 1, 1
- Biosynthesis of vancomycin group antibiotics: 1, 1
- Tetracycline biosynthesis: 1, 4
- Aflatoxin biosynthesis: 1, 4
- Ascorbate and aldarate metabolism: 1, 5
- Biosynthesis of type II polyketide products: 1, 1
- Zeatin biosynthesis: 1, 1
- N-Glycan biosynthesis: 1, 1
- Phenylpropanoid biosynthesis: 1, 2
- Biosynthesis of ansamycins: 1, 4

Biomass reaction BIOMASS_REACTION: glycine + L-tyrosine zwitterion + L-aspartate(1-) + L-lysinium(1+) + L-threonine zwitterion + L-isoleucine zwitterion + L-leucine zwitterion + L-valine zwitterion + L-argininium(1+) + L-asparagine zwitterion + glutamate(1-) + L-glutamine zwitterion + L-proline + L-histidine zwitterion + L-alanine zwitterion + L-serine + L-cysteine zwitterion + L-methionine zwitterion + L-phenylalanine + L-tryptophan zwitterion + AMP + GMP(3-) + CMP + UMP(2-) + dAMP + dGMP(2-) + dCMP(2-) + dTMP + glycogen + ATP => ADP + phosphate + biomass